A KEGG organism pathway
Organism: Kaistella carnis (Prokaryotes > Bacteria > Bacteroidota > Kaistella)
The steps and any description are KEGG's general ones. This genome's genes are matched to them by orthology.

## Reaction sequence 1
1. D-Ribulose 5-phosphate => D-Arabinose 5-phosphate. D-Arabinose 5-phosphate <=> D-Ribulose 5-phosphate (R01530, EC 5.3.1.13). Catalysed by arabinose-5-phosphate isomerase: EIB73_03400.
2. D-Arabinose 5-phosphate => 3-Deoxy-D-manno-octulosonate 8-phosphate. 3-Deoxy-D-manno-octulosonate 8-phosphate + Orthophosphate <=> Phosphoenolpyruvate + D-Arabinose 5-phosphate + H2O (R03254, EC 2.5.1.55). Catalysed by 2-dehydro-3-deoxyphosphooctonate aldolase (KDO 8-P synthase): EIB73_02860.
3. 3-Deoxy-D-manno-octulosonate 8-phosphate => 3-Deoxy-D-manno-octulosonate. 3-Deoxy-D-manno-octulosonate 8-phosphate + H2O <=> 3-Deoxy-D-manno-octulosonate + Orthophosphate (R03350, EC 3.1.3.45). Catalysed by 3-deoxy-D-manno-octulosonate 8-phosphate phosphatase (KDO 8-P phosphatase): EIB73_10450.
4. 3-Deoxy-D-manno-octulosonate => CMP-3-deoxy-D-manno-octulosonate. CTP + 3-Deoxy-D-manno-octulosonate <=> Diphosphate + CMP-3-deoxy-D-manno-octulosonate (R03351, EC 2.7.7.38). Catalysed by 3-deoxy-manno-octulosonate cytidylyltransferase (CMP-KDO synthetase): kdsB (EIB73_02260).

## Reaction sequence 2
1. D-Glucose 1-phosphate => dTDP-glucose. dTTP + D-Glucose 1-phosphate <=> Diphosphate + dTDP-glucose (R02328, EC 2.7.7.24). Catalysed by glucose-1-phosphate thymidylyltransferase: EIB73_11810, rfbA (EIB73_13650).
2. dTDP-glucose => dTDP-4-oxo-6-deoxy-D-glucose. dTDP-glucose <=> dTDP-4-oxo-6-deoxy-D-glucose + H2O (R06513, EC 4.2.1.46). Catalysed by dTDP-glucose 4,6-dehydratase: rfbB (EIB73_13640).
3. dTDP-4-oxo-6-deoxy-D-glucose <=> dTDP-4-dehydro-beta-L-rhamnose (R06514, EC 5.1.3.13). Catalysed by dTDP-4-dehydrorhamnose 3,5-epimerase: rfbC (EIB73_13635).
4. dTDP-4-dehydro-beta-L-rhamnose => dTDP-L-rhamnose. dTDP-L-rhamnose + NADP+ <=> dTDP-4-dehydro-beta-L-rhamnose + NADPH + H+ (R02777, EC 1.1.1.133). Catalysed by dTDP-4-dehydrorhamnose reductase: rfbD (EIB73_11710).

## Reaction sequence 3
1. UDP-N-acetyl-alpha-D-glucosamine => UDP-N-acetyl-2-amino-2-deoxy-D-glucuronate. UDP-N-acetyl-alpha-D-glucosamine + 2 NAD+ + H2O <=> UDP-N-acetyl-2-amino-2-deoxy-D-glucuronate + 2 NADH + 2 H+ (R00421, EC 1.1.1.136). Catalysed by UDP-N-acetyl-D-glucosamine/UDP-N-acetyl-D-galactosamine dehydrogenase: EIB73_13425.
2. UDP-N-acetyl-2-amino-2-deoxy-D-glucuronate <=> UDP-N-acetyl-D-galactosaminuronic acid (R08706, EC 5.1.3.45). Catalysed by UDP-N-acetylglucosamine/UDP-N-acetyl-alpha-D-glucosaminouronate 4-epimerase: EIB73_13420.
3. From the substrate of step 1: UDP-N-acetyl-alpha-D-glucosamine <=> UDP-N-acetyl-D-galactosamine (R00418, EC 5.1.3.7). Catalysed by UDP-N-acetylglucosamine/UDP-N-acetyl-alpha-D-glucosaminouronate 4-epimerase: EIB73_13420.
4. UDP-N-acetyl-D-galactosamine => UDP-N-acetyl-D-galactosaminuronic acid. UDP-N-acetyl-D-galactosamine + 2 NAD+ + H2O <=> UDP-N-acetyl-D-galactosaminuronic acid + 2 NADH + 2 H+ (R06894, EC 1.1.1.-). Catalysed by UDP-N-acetyl-D-glucosamine/UDP-N-acetyl-D-galactosamine dehydrogenase: EIB73_13425.

## Reaction sequence 4
1. D-Fructose 6-phosphate <=> D-Mannose 6-phosphate. D-Mannose 6-phosphate <=> D-Fructose 6-phosphate (R00772, EC 5.3.1.8). Catalysed by mannose-6-phosphate isomerase: EIB73_07605.
2. D-Mannose 6-phosphate <=> D-Mannose 1-phosphate (R01818, EC 5.4.2.8). Catalysed by phosphomannomutase: glmM (EIB73_10520).
3. D-Mannose 1-phosphate => GDP-mannose. GTP + D-Mannose 1-phosphate <=> Diphosphate + GDP-mannose (R00885, EC 2.7.7.13). Catalysed by mannose-1-phosphate guanylyltransferase: EIB73_10185.

## Reaction sequence 5
1. UDP-glucose => UDP-glucuronate. UDP-glucose + H2O + 2 NAD+ <=> UDP-glucuronate + 2 NADH + 2 H+ (R00286, EC 1.1.1.22). Catalysed by UDPglucose 6-dehydrogenase: EIB73_09105.
2. UDP-glucuronate <=> UDP-D-galacturonate (R01385, EC 5.1.3.6). Catalysed by UDP-glucuronate 4-epimerase: EIB73_09980.

## Reaction sequence 6 (genes listed for only part of it)
1. D-Fructose 6-phosphate => D-Glucosamine 6-phosphate. L-Glutamine + D-Fructose 6-phosphate <=> L-Glutamate + D-Glucosamine 6-phosphate (R00768, EC 2.6.1.16). Catalysed by glutamine---fructose-6-phosphate transaminase (isomerizing): glmS (EIB73_14455).
2. D-Glucosamine 6-phosphate => alpha-D-Glucosamine 1-phosphate. Reaction R02060. No gene is listed for this step.
3. alpha-D-Glucosamine 1-phosphate => N-Acetyl-alpha-D-glucosamine 1-phosphate. Reaction R05332. No gene is listed for this step.
4. N-Acetyl-alpha-D-glucosamine 1-phosphate => UDP-N-acetyl-alpha-D-glucosamine. Reaction R00416. No gene is listed for this step.
5. UDP-N-acetyl-alpha-D-glucosamine => UDP-N-acetyl-3-(1-carboxyvinyl)-D-glucosamine. Phosphoenolpyruvate + UDP-N-acetyl-alpha-D-glucosamine <=> UDP-N-acetyl-3-(1-carboxyvinyl)-D-glucosamine + Orthophosphate (R00660, EC 2.5.1.7). Catalysed by UDP-N-acetylglucosamine 1-carboxyvinyltransferase: murA (EIB73_05555).
6. UDP-N-acetyl-3-(1-carboxyvinyl)-D-glucosamine => UDP-N-acetylmuramate. UDP-N-acetylmuramate + NAD+ <=> UDP-N-acetyl-3-(1-carboxyvinyl)-D-glucosamine + NADH + H+ (R03191, EC 1.3.1.98). Catalysed by UDP-N-acetylmuramate dehydrogenase: EIB73_07750. Alternatively: UDP-N-acetylmuramate + NADP+ <=> UDP-N-acetyl-3-(1-carboxyvinyl)-D-glucosamine + NADPH + H+ (R03192, EC 1.3.1.98). Catalysed by UDP-N-acetylmuramate dehydrogenase: EIB73_07750.

## Reaction sequence 7 (genes listed for only part of it)
1. UDP-N-acetyl-alpha-D-glucosamine => UDP-N-acetyl-2-amino-2-deoxy-D-glucuronate. Reaction R00421 (EIB73_13425), as in step 1 of reaction sequence 3.
2. UDP-N-acetyl-2-amino-2-deoxy-D-glucuronate => UDP-2-acetamido-2-deoxy-alpha-D-ribo-hex-3-uluronate. UDP-N-acetyl-2-amino-2-deoxy-D-glucuronate + NAD+ <=> UDP-2-acetamido-2-deoxy-alpha-D-ribo-hex-3-uluronate + NADH + H+ (R10140, EC 1.1.1.335). Catalysed by UDP-N-acetyl-2-amino-2-deoxyglucuronate dehydrogenase: EIB73_13630.
3. UDP-2-acetamido-2-deoxy-alpha-D-ribo-hex-3-uluronate => UDP-2-acetamido-3-amino-2,3-dideoxy-alpha-D-glucuronate. UDP-2-acetamido-2-deoxy-alpha-D-ribo-hex-3-uluronate + L-Glutamate <=> UDP-2-acetamido-3-amino-2,3-dideoxy-alpha-D-glucuronate + 2-Oxoglutarate (R10141, EC 2.6.1.98). Catalysed by UDP-2-acetamido-2-deoxy-ribo-hexuluronate aminotransferase: EIB73_00440.
4. UDP-2-acetamido-3-amino-2,3-dideoxy-alpha-D-glucuronate => UDP-2,3-diacetamido-2,3-dideoxy-alpha-D-glucuronate. Reaction R10100. No gene is listed for this step.
5. UDP-2,3-diacetamido-2,3-dideoxy-alpha-D-glucuronate => UDP-2,3-diacetamido-2,3-dideoxy-alpha-D-mannuronate. Reaction R09600. No gene is listed for this step.

## Reaction sequence 8 (genes listed for only part of it)
1. 1,6-Anhydro-N-acetyl-beta-muramate => N-Acetylmuramic acid 6-phosphate. ATP + 1,6-Anhydro-N-acetyl-beta-muramate + H2O <=> ADP + N-Acetylmuramic acid 6-phosphate (R12755, EC 2.7.1.170). Catalysed by anhydro-N-acetylmuramic acid kinase: EIB73_02840.
2. N-Acetylmuramic acid 6-phosphate => N-Acetylmuramate. Reaction R11785. No gene is listed for this step.
3. N-Acetylmuramate => N-Acetylmuramic acid alpha-1-phosphate. N-Acetylmuramate + ATP <=> N-Acetylmuramic acid alpha-1-phosphate + ADP (R11024, EC 2.7.1.221). Catalysed by N-acetylmuramate 1-kinase: EIB73_09340.
4. N-Acetylmuramic acid alpha-1-phosphate => UDP-N-acetylmuramate. N-Acetylmuramic acid alpha-1-phosphate + UTP <=> UDP-N-acetylmuramate + Diphosphate (R11025, EC 2.7.7.99). Catalysed by N-acetyl-alpha-D-muramate 1-phosphate uridylyltransferase: EIB73_09350.

## Reaction sequence 9 (genes listed for only part of it)
1. alpha-D-Glucose => alpha-D-Glucose 6-phosphate. ATP + alpha-D-Glucose <=> ADP + alpha-D-Glucose 6-phosphate (R01786, EC 2.7.1.2). Catalysed by glucokinase: EIB73_02000; glucokinase: EIB73_10000.
2. alpha-D-Glucose 6-phosphate => D-Glucose 1-phosphate. D-Glucose 1-phosphate <=> alpha-D-Glucose 6-phosphate (R00959, EC 5.4.2.2). Catalysed by phosphoglucomutase: EIB73_02230.
3. D-Glucose 1-phosphate => UDP-glucose. Reaction R00289. No gene is listed for this step.

## Further reactions
dTDP-4-oxo-6-deoxy-D-glucose => dTDP-4-amino-4,6-dideoxy-D-galactose. dTDP-4-amino-4,6-dideoxy-D-galactose + 2-Oxoglutarate <=> dTDP-4-oxo-6-deoxy-D-glucose + L-Glutamate (R04438, EC 2.6.1.59). Catalysed by dTDP-4-amino-4,6-dideoxygalactose transaminase: EIB73_09140.
UDP-glucose <=> UDP-alpha-D-galactose (R00291, EC 5.1.3.2). Catalysed by UDP-glucose 4-epimerase: galE (EIB73_00445).
D-Glucose 1-phosphate => ADP-glucose. ATP + D-Glucose 1-phosphate <=> Diphosphate + ADP-glucose (R00948, EC 2.7.7.27). Catalysed by glucose-1-phosphate adenylyltransferase: EIB73_00895.
alpha-D-Glucose 6-phosphate <=> D-Fructose 6-phosphate (R13199, EC 5.3.1.9). Catalysed by glucose-6-phosphate isomerase: EIB73_11325.
N-Acetyl-D-glucosamine => N-Acetyl-alpha-D-glucosamine 1-phosphate. N-Acetyl-D-glucosamine + ATP <=> N-Acetyl-alpha-D-glucosamine 1-phosphate + ADP (R08968, EC 2.7.1.162, 2.7.1.-). Catalysed by N-acetylmuramate 1-kinase: EIB73_09340.

Name of this pathway: Biosynthesis of nucleotide sugars - Kaistella carnis
KEGG pathway ccas01250
Class: Pathway map

## Modules complete in this genome
CMP-KDO biosynthesis, ribulose-5P => CMP-KDO (M00063)
dTDP-L-Rha biosynthesis, Glc-1P => dTDP-L-Rha (M00793)
UDP-GalNAcA biosynthesis, UDP-GlcNAc => UDP-GalNAcA (M01036)
UDP-GlcA/GalA biosynthesis, UDP-Glc => UDP-GlcA => UDP-GalA (M00999)
GDP-Man biosynthesis, Fru-6P => GDP-Man (M01000)
